One subsystem of KBase model GCF_000014885.1, a genome-scale metabolic model of Shewanella piezotolerans WP3: 56 reactions and 46 genes.
The model file names no subsystems; reactions are grouped by the subsystem or pathway that their identifiers have in BiGG, VMH, KEGG or MetaCyc, so a group may be only a fragment of its pathway.

1. ATP:CMP phosphotransferase, EC 2.7.4.14, 2.7.4.25
   ATP + CMP + H+ <-> ADP + CDP  (cytosol)
   Genes: SWP_RS11205

2. 2'-Deoxycytidine diphosphate:oxidized-thioredoxin 2'-oxidoreductase, EC 1.17.4.1
   CDP + trdrd -> H2O + dCDP + trdox  (cytosol)
   Genes: SWP_RS11160 or SWP_RS11165

3. ATP:dCDP phosphotransferase, EC 2.7.4.6
   ATP + dCDP <-> ADP + dCTP  (cytosol)
   Genes: SWP_RS07590

4. dCTP:cytidine 5'-phosphotransferase, EC 2.7.1.48
   dCTP + Cytidine <-> CMP + H+ + dCDP  (cytosol)
   Genes: SWP_RS12780

5. ATP:dCMP phosphotransferase, EC 2.7.4.14, 2.7.4.25
   ATP + H+ + dCMP <-> ADP + dCDP  (cytosol)
   Genes: SWP_RS11205

6. dCTP:uridine 5'-phosphotransferase, EC 2.7.1.48
   Uridine + dCTP <-> H+ + UMP + dCDP  (cytosol)
   Genes: SWP_RS12780

7. dATP:uridine 5'-phosphotransferase, EC 2.7.1.48
   dATP + Uridine <-> H+ + UMP + dADP  (cytosol)
   Genes: SWP_RS12780

8. UDP-glucose glucophosphohydrolase, EC 3.6.1.45, 3.6.1.8, 3.6.1.9
   H2O + UDP-glucose <-> 2 H+ + Glucose-1-phosphate + UMP  (cytosol)
   Genes: SWP_RS12825 and SWP_RS19775

9. dTTP:uridine 5'-phosphotransferase, EC 2.7.1.48
   Uridine + TTP <-> H+ + UMP + dTDP  (cytosol)
   Genes: SWP_RS12780

10. Uridine 5'-monophosphate phosphohydrolase, EC 3.1.3.5
   H2O + UMP -> Phosphate + Uridine  (cytosol)
   Genes: SWP_RS12825 and SWP_RS06405 and SWP_RS11335 and SWP_RS19775

11. UTP:uridine 5'-phosphotransferase, EC 2.7.1.48
   UTP + Uridine <-> UDP + H+ + UMP  (cytosol)
   Genes: SWP_RS12780

12. dGTP:uridine 5'-phosphotransferase, EC 2.7.1.48
   dGTP + Uridine <-> H+ + UMP + dGDP  (cytosol)
   Genes: SWP_RS12780

13. GTP:uridine 5'-phosphotransferase, EC 2.7.1.48
   GTP + Uridine <-> GDP + H+ + UMP  (cytosol)
   Genes: SWP_RS12780

14. ATP:uridine 5'-phosphotransferase, EC 2.7.1.48
   ATP + Uridine <-> ADP + H+ + UMP  (cytosol)
   Genes: SWP_RS12780

15. dUTP:uridine 5'-phosphotransferase, EC 2.7.1.48
   Uridine + dUTP <-> H+ + UMP + dUDP  (cytosol)
   Genes: SWP_RS12780

16. ITP:uridine 5'-phosphotransferase, EC 2.7.1.48
   ITP + Uridine <-> H+ + IDP + UMP  (cytosol)
   Genes: SWP_RS12780

17. ITP:cytidine 5'-phosphotransferase, EC 2.7.1.48
   ITP + Cytidine <-> CMP + H+ + IDP  (cytosol)
   Genes: SWP_RS11205

18. dUTP:cytidine 5'-phosphotransferase, EC 2.7.1.48
   dUTP + Cytidine <-> CMP + H+ + dUDP  (cytosol)
   Genes: SWP_RS12780

19. ATP:dUDP phosphotransferase, EC 2.7.4.6
   ATP + dUDP <-> ADP + dUTP  (cytosol)
   Genes: SWP_RS07590

20. dUTP nucleotidohydrolase, EC 3.6.1.19, 3.6.1.23
   H2O + dUTP -> PPi + 2 H+ + dUMP  (cytosol)
   Genes: SWP_RS09835

21. ATP:deoxyuridine 5'-phosphotransferase, EC 2.7.1.21
   ATP + Deoxyuridine <-> ADP + H+ + dUMP  (cytosol)
   Genes: SWP_RS15480

22. 2'-Deoxyuridine 5'-monophosphate phosphohydrolase, EC 3.1.3.5
   H2O + dUMP -> Phosphate + Deoxyuridine  (cytosol)
   Genes: (SWP_RS06405 and SWP_RS11335 and SWP_RS12825 and SWP_RS19775) or SWP_RS06020

23. deoxyuridine:orthophosphate 2-deoxy-D-ribosyltransferase, EC 2.4.2.1, 2.4.2.23, 2.4.2.3
   Phosphate + Deoxyuridine <-> Uracil + deoxyribose-1-phosphate  (cytosol)
   Genes: SWP_RS02115 and SWP_RS19760 and SWP_RS05450

24. uracil hydro-lyase (adding D-ribose 5-phosphate;pseudouridine-5'-phosphate-forming), EC 3.2.-.-, 4.2.1.70
   Uracil + ribose-5-phosphate -> H2O + Pseudouridine 5'-phosphate  (cytosol)
   Genes: (SWP_RS22110 and SWP_RS13945 and SWP_RS05390 and SWP_RS19135) or (SWP_RS19340 and SWP_RS17595 and SWP_RS11325 and SWP_RS13690 and SWP_RS08280 and SWP_RS14805 and SWP_RS08540 and SWP_RS03955 and SWP_RS17230 and SWP_RS18410)

25. UMP:diphosphate phospho-alpha-D-ribosyltransferase, EC 2.4.2.9
   Uracil + PRPP -> PPi + H+ + UMP  (cytosol)
   Genes: SWP_RS08055

26. Uridine:phosphate alpha-D-ribosyltransferase, EC 2.4.2.2, 2.4.2.3
   Phosphate + Uridine <-> Uracil + Ribose 1-phosphate  (cytosol)
   Genes: SWP_RS20930

27. thymidine:phosphate deoxy-alpha-D-ribosyltransferase, EC 2.4.2.2, 2.4.2.4
   Phosphate + Thymidine <-> Thymine + deoxyribose-1-phosphate  (cytosol)
   Genes: SWP_RS05440

28. 5,10-Methylenetetrahydrofolate:dUMP C-methyltransferase, EC 2.1.1.45
   5-10-Methylenetetrahydrofolate + dUMP -> dTMP + Dihydrofolate  (cytosol)
   Genes: SWP_RS16910

29. Thymidylate 5'-phosphohydrolase, EC 3.1.3.35, 3.1.3.5
   H2O + dTMP -> Phosphate + Thymidine  (cytosol)
   Genes: SWP_RS12825 and SWP_RS06405 and SWP_RS11335 and SWP_RS19775

30. ATP:thymidine 5'-phosphotransferase, EC 2.7.1.21
   ATP + Thymidine <-> ADP + H+ + dTMP  (cytosol)
   Genes: SWP_RS15480

31. ATP:dTMP phosphotransferase, EC 2.7.4.12, 2.7.4.13, 2.7.4.9
   ATP + H+ + dTMP <-> ADP + dTDP  (cytosol)
   Genes: SWP_RS12765

32. dTTP:cytidine 5'-phosphotransferase, EC 2.7.1.48
   TTP + Cytidine <-> CMP + H+ + dTDP  (cytosol)
   Genes: SWP_RS12780

33. ATP:dTDP phosphotransferase, EC 2.7.4.6
   ATP + dTDP <-> ADP + TTP  (cytosol)
   Genes: SWP_RS07590

34. dGTP:cytidine 5'-phosphotransferase, EC 2.7.1.48
   dGTP + Cytidine <-> CMP + H+ + dGDP  (cytosol)
   Genes: SWP_RS12780

35. dATP:cytidine 5'-phosphotransferase, EC 2.7.1.48
   dATP + Cytidine <-> CMP + H+ + dADP  (cytosol)
   Genes: SWP_RS12780

36. NADPH:oxidized-thioredoxin oxidoreductase, EC 1.6.4.5, 1.8.1.9
   NADPH + H+ + trdox <-> NADP + trdrd  (cytosol)
   Genes: SWP_RS11110

37. 2'-Deoxyuridine 5'-triphosphate:oxydized-thioredoxin 2'-oxidoreductase, EC 1.17.4.2
   CTP + trdrd -> H2O + dCTP + trdox  (cytosol)
   Genes: SWP_RS14160

38. 2'-Deoxyuridine 5'-triphosphate:oxydized-thioredoxin 2'-oxidoreductase, EC 1.17.4.2
   UTP + trdrd -> H2O + dUTP + trdox  (cytosol)
   Genes: SWP_RS14160

39. 2'-Deoxyuridine 5'-diphosphate:oxidized-thioredoxin 2'-oxidoreductase, EC 1.17.4.1
   UDP + trdrd -> H2O + dUDP + trdox  (cytosol)
   Genes: SWP_RS11160 or SWP_RS11165

40. ATP:CDP phosphotransferase, EC 2.7.4.6
   ATP + CDP <-> ADP + CTP  (cytosol)
   Genes: SWP_RS07590

41. UTP:ammonia ligase(ADP-forming), EC 6.3.4.2
   ATP + NH3 + UTP <-> ADP + Phosphate + CTP + 2 H+  (cytosol)
   Genes: SWP_RS05990

42. 2'-Deoxycytidine 5'-monophosphate phosphohydrolase, EC 3.1.3.-, 3.1.3.5
   H2O + dCMP -> Phosphate + Deoxycytidine  (cytosol)
   Genes: SWP_RS12825 and SWP_RS06405 and SWP_RS11335 and SWP_RS19775

43. Deoxycytidine aminohydrolase, EC 3.5.4.14, 3.5.4.5
   H2O + H+ + Deoxycytidine -> NH3 + Deoxyuridine  (cytosol)
   Genes: SWP_RS13615

44. dCMP aminohydrolase, EC 3.5.4.12
   H2O + H+ + dCMP -> NH3 + dUMP  (cytosol)
   Genes: SWP_RS04205

45. Orotidine-5'-phosphate:diphosphate phospho-alpha-D-ribosyl-transferase, EC 2.4.2.10
   PRPP + Orotate -> PPi + H+ + Orotidylic acid  (cytosol)
   Genes: SWP_RS09815

46. orotidine-5'-phosphate carboxy-lyase (UMP-forming), EC 4.1.1.23
   H+ + Orotidylic acid -> CO2 + UMP  (cytosol)
   Genes: SWP_RS11230

47. (S)-Dihydroorotate amidohydrolase, EC 3.5.2.3
   H2O + S-Dihydroorotate <-> H+ + N-Carbamoyl-L-aspartate  (cytosol)
   Genes: SWP_RS18420

48. Cytidine-5'-monophosphate phosphohydrolase, EC 3.1.3.5, 3.1.3.91
   H2O + CMP -> Phosphate + Cytidine  (cytosol)
   Genes: SWP_RS06405 and SWP_RS11335 and SWP_RS12825 and SWP_RS19775

49. GTP:cytidine 5'-phosphotransferase, EC 2.7.1.-, 2.7.1.48
   GTP + Cytidine <-> GDP + CMP + H+  (cytosol)
   Genes: SWP_RS12780

50. ATP:cytidine 5'-phosphotransferase, EC 2.7.1.-, 2.7.1.213, 2.7.1.48
   ATP + Cytidine <-> ADP + CMP + H+  (cytosol)
   Genes: SWP_RS12780

51. UTP:cytidine 5'-phosphotransferase, EC 2.7.1.48
   UTP + Cytidine <-> UDP + CMP + H+  (cytosol)
   Genes: SWP_RS12780

52. Cytidine aminohydrolase, EC 3.5.4.5
   H2O + H+ + Cytidine -> NH3 + Uridine  (cytosol)
   Genes: SWP_RS13615

53. hydrogen-carbonate:L-glutamine amido-ligase (ADP-forming, carbamate-phosphorylating), EC 6.3.5.5
   H2O + 2 ATP + L-Glutamine + H2CO3 -> 2 ADP + Phosphate + L-Glutamate + 2 H+ + Carbamoylphosphate  (cytosol)
   Genes: SWP_RS05295 and SWP_RS23115 and SWP_RS05300

54. Carbamoyl-phosphate:L-aspartate carbamoyltransferase, EC 2.1.3.2
   L-Aspartate + Carbamoylphosphate -> Phosphate + H+ + N-Carbamoyl-L-aspartate  (cytosol)
   Genes: SWP_RS04980

55. ATP:UDP phosphotransferase, EC 2.7.4.6
   ATP + UDP <-> ADP + UTP  (cytosol)
   Genes: SWP_RS07590

56. UTP:L-glutamine amido-ligase (ADP-forming), EC 6.3.4.2
   H2O + ATP + L-Glutamine + UTP -> ADP + Phosphate + L-Glutamate + CTP + 2 H+  (cytosol)
   Genes: SWP_RS05990

Subsystem: Pyrimidine metabolism